One subsystem of KBase model GCF_001411495.1, a genome-scale metabolic model of Burkholderia cepacia ATCC 25416: 55 reactions and 178 genes.
The model file names no subsystems; reactions are grouped by the subsystem or pathway that their identifiers have in BiGG, VMH, KEGG or MetaCyc, so a group may be only a fragment of its pathway.

1. ornithine transport via ABC system, EC 3.6.3.21
   H2O [cytosol] + ATP [cytosol] + Ornithine [extracellular space] -> ADP [cytosol] + Phosphate [cytosol] + Ornithine [cytosol] + H+ [cytosol]
   Genes: APZ15_RS07880 and APZ15_RS09655 and APZ15_RS25180 and APZ15_RS29975 and APZ15_RS04535

2. Urea transport via facilitate diffusion
   Urea [extracellular space] <-> Urea [cytosol]
   Genes: APZ15_RS29635 or APZ15_RS18095

3. D-xylose transport via ABC system
   H2O [cytosol] + ATP [cytosol] + Xylose [extracellular space] -> ADP [cytosol] + Phosphate [cytosol] + H+ [cytosol] + Xylose [cytosol]
   Genes: APZ15_RS28785 and APZ15_RS28780 and APZ15_RS34630 and APZ15_RS28775 and APZ15_RS34625 and APZ15_RS34620

4. Cob(1)alamin transport via ABC system, EC 3.6.3.33
   H2O [cytosol] + ATP [cytosol] + Cbl [extracellular space] -> ADP [cytosol] + Phosphate [cytosol] + H+ [cytosol] + Cbl [cytosol]
   Genes: APZ15_RS00085 and APZ15_RS27215 and APZ15_RS31265

5. Lysine/Cadaverine antiporter
   L-Lysine [extracellular space] + H+ [extracellular space] + Cadaverine [cytosol] <-> L-Lysine [cytosol] + H+ [cytosol] + Cadaverine [extracellular space]
   Genes: APZ15_RS28375

6. D-glucosamine transport via PEP:Pyr PTS
   Phosphoenolpyruvate [cytosol] + GLUM [extracellular space] <-> Pyruvate [cytosol] + D-Glucosamine phosphate [cytosol]
   Genes: APZ15_RS01975 and APZ15_RS02180

7. D-fructose transport via PEP:Pyr PTS
   Phosphoenolpyruvate [cytosol] + D-Fructose [extracellular space] <-> Pyruvate [cytosol] + D-fructose-1-phosphate [cytosol]
   Genes: APZ15_RS01975 and APZ15_RS02180

8. mannitol transport via PEP:Pyr PTS
   Phosphoenolpyruvate [cytosol] + D-Mannitol [extracellular space] <-> Pyruvate [cytosol] + D-mannitol-1-phosphate [cytosol]
   Genes: APZ15_RS01975 and APZ15_RS02180

9. maltose transport via PEP:Pyr PTS
   Phosphoenolpyruvate [cytosol] + Maltose [extracellular space] <-> Pyruvate [cytosol] + maltose-6-phosphate [cytosol]
   Genes: APZ15_RS01975 and APZ15_RS02180

10. sucrose transport via PEP:Pyr PTS
   Phosphoenolpyruvate [cytosol] + Sucrose [extracellular space] <-> Pyruvate [cytosol] + 6-Phosphosucrose [cytosol]
   Genes: APZ15_RS01975 and APZ15_RS02180

11. Galactitol transport via PEP:Pyr PTS
   Phosphoenolpyruvate [cytosol] + Dulcose [extracellular space] <-> Pyruvate [cytosol] + Galactitol 1-phosphate [cytosol]
   Genes: APZ15_RS01975 and APZ15_RS02180

12. N-Acetyl-D-glucosamine transport via PEP:Pyr PTS
   Phosphoenolpyruvate [cytosol] + N-Acetyl-D-glucosamine [extracellular space] <-> Pyruvate [cytosol] + N-Acetyl-D-glucosamine 6-phosphate [cytosol]
   Genes: APZ15_RS01975 and APZ15_RS01970 and APZ15_RS02180

13. arbutin transport via PEP:Pyr PTS
   Phosphoenolpyruvate [cytosol] + Ursin [extracellular space] <-> Pyruvate [cytosol] + Arbutin-6P [cytosol]
   Genes: APZ15_RS01975 and APZ15_RS02180

14. D-sorbitol transport via PEP:Pyr PTS
   Phosphoenolpyruvate [cytosol] + Sorbitol [extracellular space] <-> Pyruvate [cytosol] + Sorbitol 6-phosphate [cytosol]
   Genes: APZ15_RS01975 and APZ15_RS02180

15. D-mannose transport via PEP:Pyr PTS
   Phosphoenolpyruvate [cytosol] + D-Mannose [extracellular space] <-> Pyruvate [cytosol] + D-mannose-6-phosphate [cytosol]
   Genes: APZ15_RS01975 and APZ15_RS02180

16. D-glucose transport via PEP:Pyr PTS
   D-Glucose [extracellular space] + Phosphoenolpyruvate [cytosol] <-> Pyruvate [cytosol] + D-glucose-6-phosphate [cytosol]
   Genes: APZ15_RS01975 or (APZ15_RS01975 and APZ15_RS02180)

17. trehalose transport via PEP:Pyr PTS
   Phosphoenolpyruvate [cytosol] + TRHL [extracellular space] <-> Pyruvate [cytosol] + Trehalose 6-phosphate [cytosol]
   Genes: APZ15_RS01975 and APZ15_RS02180

18. ATP phosphohydrolase (glycerol-3-phosphate-importing), EC 3.6.3.20, 7.6.2.j
   H2O [cytosol] + ATP [cytosol] + Glycerol-3-phosphate [extracellular space] -> ADP [cytosol] + Phosphate [cytosol] + H+ [cytosol] + Glycerol-3-phosphate [cytosol]
   Genes: APZ15_RS05585 or APZ15_RS05570 or (APZ15_RS04985 and APZ15_RS05580) or (APZ15_RS05575 and APZ15_RS38075 and APZ15_RS24660)

19. nonpolar-amino-acid-transporting ATPase, EC 3.6.3.22
   H2O [cytosol] + ATP [cytosol] + L-Leucine [extracellular space] -> ADP [cytosol] + Phosphate [cytosol] + H+ [cytosol] + L-Leucine [cytosol]
   Genes: (APZ15_RS00385 and APZ15_RS10920 and APZ15_RS27820 and APZ15_RS33785 and APZ15_RS21385 and APZ15_RS04395 and APZ15_RS04360) or (APZ15_RS37055 and APZ15_RS21400 and APZ15_RS27800) or (APZ15_RS21395 and APZ15_RS10910 and APZ15_RS33775 and APZ15_RS00395 and APZ15_RS27810 and APZ15_RS04375) or (APZ15_RS27815 and APZ15_RS04390 and APZ15_RS00390 and APZ15_RS04355 and APZ15_RS21390) or (APZ15_RS21395 and APZ15_RS04385 and APZ15_RS10905 and APZ15_RS27805 and APZ15_RS04370 and APZ15_RS33770 and APZ15_RS00400)

20. nonpolar-amino-acid-transporting ATPase, EC 3.6.3.22
   H2O [cytosol] + ATP [cytosol] + L-Methionine [extracellular space] -> ADP [cytosol] + Phosphate [cytosol] + L-Methionine [cytosol] + H+ [cytosol]
   Genes: APZ15_RS23605 and APZ15_RS21605 and APZ15_RS02050 and APZ15_RS23230 and APZ15_RS09005 and APZ15_RS09000 and APZ15_RS23215

21. succinate transport via proton symport (2 H)
   Succinate [extracellular space] + 2 H+ [extracellular space] <-> Succinate [cytosol] + 2 H+ [cytosol]
   Genes: APZ15_RS02245 and APZ15_RS25100

22. ATP phosphohydrolase (polar-amino-acid-importing), EC 3.6.3.21
   H2O [cytosol] + ATP [cytosol] + L-Histidine [extracellular space] -> ADP [cytosol] + Phosphate [cytosol] + H+ [cytosol] + L-Histidine [cytosol]
   Genes: (APZ15_RS23595 and APZ15_RS23425 and APZ15_RS20585 and APZ15_RS17315) or (APZ15_RS17320 and APZ15_RS29980 and APZ15_RS25185 and APZ15_RS20580 and APZ15_RS09595 and APZ15_RS35845) or (APZ15_RS17330 and APZ15_RS20570 and APZ15_RS09605 and APZ15_RS35835 and APZ15_RS25175) or (APZ15_RS17325 and APZ15_RS09600 and APZ15_RS20575 and APZ15_RS29985)

23. ethanesulfonate transport via ABC system
   H2O [cytosol] + ATP [cytosol] + ethanesulfonate [extracellular space] -> ADP [cytosol] + Phosphate [cytosol] + H+ [cytosol] + ethanesulfonate [cytosol]
   Genes: APZ15_RS11685 and APZ15_RS33930 and APZ15_RS19135 and APZ15_RS21715 and APZ15_RS19130 and APZ15_RS11680 and APZ15_RS17715 and APZ15_RS17720 and APZ15_RS19125 and APZ15_RS19270 and APZ15_RS21720 and APZ15_RS21710 and APZ15_RS17730 and APZ15_RS19120

24. ATP phosphohydrolase (taurine-importing), EC 3.6.3.36, 3.A.1.17.-
   H2O [cytosol] + ATP [cytosol] + Taurine [extracellular space] -> ADP [cytosol] + Phosphate [cytosol] + H+ [cytosol] + Taurine [cytosol]
   Genes: (APZ15_RS33930 and APZ15_RS19135 and APZ15_RS21715 and APZ15_RS19130 and APZ15_RS11680 and APZ15_RS17720 and APZ15_RS17715 and APZ15_RS19125 and APZ15_RS19270 and APZ15_RS21720 and APZ15_RS21710 and APZ15_RS11685 and APZ15_RS19120 and APZ15_RS17730) or (APZ15_RS31470 and APZ15_RS21365 and APZ15_RS36100 and APZ15_RS33940 and APZ15_RS11570 and APZ15_RS29685 and APZ15_RS17710 and APZ15_RS19030 and APZ15_RS04115) or (APZ15_RS29890 and APZ15_RS02305) or (APZ15_RS02310 and APZ15_RS29885) or APZ15_RS29895

25. spermidine transport via ABC system, EC 3.6.3.31
   H2O [cytosol] + ATP [cytosol] + Spermidine [extracellular space] -> ADP [cytosol] + Phosphate [cytosol] + H+ [cytosol] + Spermidine [cytosol]
   Genes: APZ15_RS02890 and APZ15_RS13620 and APZ15_RS26625 and APZ15_RS02885 and APZ15_RS26620 and APZ15_RS26630 and APZ15_RS19690 and APZ15_RS19680 and APZ15_RS13630 and APZ15_RS36895 and APZ15_RS02895 and APZ15_RS19685 and APZ15_RS19675 and APZ15_RS13625

26. D-methionine transport via ABC system, EC 7.4.2.j
   H2O [cytosol] + ATP [cytosol] + D-Methionine [extracellular space] -> ADP [cytosol] + Phosphate [cytosol] + H+ [cytosol] + D-Methionine [cytosol]
   Genes: APZ15_RS23605 and APZ15_RS21605 and APZ15_RS02050 and APZ15_RS23230 and APZ15_RS09005 and APZ15_RS09000 and APZ15_RS23215

27. ATP phosphohydrolase (polar-amino-acid-importing), EC 3.6.3.21
   H2O [cytosol] + ATP [cytosol] + L-Lysine [extracellular space] -> ADP [cytosol] + Phosphate [cytosol] + L-Lysine [cytosol] + H+ [cytosol]
   Genes: APZ15_RS07880 and APZ15_RS09655 and APZ15_RS29975 and APZ15_RS25180 and APZ15_RS04535

28. putrescine transport via ABC system, EC 3.6.3.31
   H2O [cytosol] + ATP [cytosol] + Putrescine [extracellular space] -> ADP [cytosol] + Phosphate [cytosol] + H+ [cytosol] + Putrescine [cytosol]
   Genes: APZ15_RS02890 and APZ15_RS13620 and APZ15_RS02885 and APZ15_RS26625 and APZ15_RS26620 and APZ15_RS19690 and APZ15_RS19680 and APZ15_RS13630 and APZ15_RS13625 and APZ15_RS36895 and APZ15_RS02895 and APZ15_RS19685 and APZ15_RS19675 and APZ15_RS26630

29. D-glucuronate transport via proton symport, reversible, EC 2.A.1.14.-
   H+ [extracellular space] + Glucuronate [extracellular space] <-> H+ [cytosol] + Glucuronate [cytosol]
   Genes: APZ15_RS27180 and APZ15_RS18235

30. L-arabinose transport via ABC system
   H2O [cytosol] + ATP [cytosol] + L-Arabinose [extracellular space] -> ADP [cytosol] + Phosphate [cytosol] + H+ [cytosol] + L-Arabinose [cytosol]
   Genes: (APZ15_RS38070 and APZ15_RS24655) or (APZ15_RS06660 and APZ15_RS17860 and APZ15_RS24585) or (APZ15_RS06665 and APZ15_RS24580) or (APZ15_RS06670 and APZ15_RS24575)

31. ATP phosphohydrolase (disaccharide-importing), EC 3.6.3.18
   H2O [cytosol] + ATP [cytosol] + Amylotriose [extracellular space] -> ADP [cytosol] + Phosphate [cytosol] + H+ [cytosol] + Amylotriose [cytosol]
   Genes: APZ15_RS29035 and APZ15_RS38065 and APZ15_RS29040 and APZ15_RS24645 and APZ15_RS29045

32. D-galacturonate transport via proton symport, reversible, EC 2.A.1.14.-
   H+ [extracellular space] + D-Galacturonate [extracellular space] <-> H+ [cytosol] + D-Galacturonate [cytosol]
   Genes: APZ15_RS27180 and APZ15_RS18235

33. D-galactose transport in via proton symport
   H+ [extracellular space] + Galactose [extracellular space] <-> H+ [cytosol] + Galactose [cytosol]
   Genes: APZ15_RS37280

34. Fumarate transport via proton symport (2 H)
   2 H+ [extracellular space] + Fumarate [extracellular space] <-> 2 H+ [cytosol] + Fumarate [cytosol]
   Genes: APZ15_RS02245 and APZ15_RS25100

35. ATP phosphohydrolase (polar-amino-acid-importing), EC 3.6.3.21
   H2O [cytosol] + ATP [cytosol] + L-Aspartate [extracellular space] -> ADP [cytosol] + Phosphate [cytosol] + L-Aspartate [cytosol] + H+ [cytosol]
   Genes: APZ15_RS30310 and APZ15_RS06920 and APZ15_RS20950 and APZ15_RS16110 and APZ15_RS06925 and APZ15_RS06930 and APZ15_RS06935

36. Aspartate transport via proton symport (2 H)
   L-Aspartate [extracellular space] + 2 H+ [extracellular space] <-> L-Aspartate [cytosol] + 2 H+ [cytosol]
   Genes: APZ15_RS02245 and APZ15_RS25100

37. Maltose-ABC transport, EC 3.6.3.18, 3.6.3.19, 3.A.1.1.-
   H2O [cytosol] + ATP [cytosol] + Maltose [extracellular space] -> ADP [cytosol] + Phosphate [cytosol] + H+ [cytosol] + Maltose [cytosol]
   Genes: (APZ15_RS38065 and APZ15_RS24645) or (APZ15_RS38070 and APZ15_RS24655) or (APZ15_RS29035 and APZ15_RS29040 and APZ15_RS29045)

38. acetoacetate transport via proton symport
   H+ [extracellular space] + Acetoacetate [extracellular space] <-> H+ [cytosol] + Acetoacetate [cytosol]
   Genes: APZ15_RS02010 and APZ15_RS32140

39. Butyrate transport via proton symport, reversible
   H+ [extracellular space] + Butyrate [extracellular space] <-> H+ [cytosol] + Butyrate [cytosol]
   Genes: APZ15_RS02010 and APZ15_RS32140

40. ATP phosphohydrolase (polar-amino-acid-importing), EC 3.6.3.21
   H2O [cytosol] + ATP [cytosol] + L-Glutamate [extracellular space] -> ADP [cytosol] + Phosphate [cytosol] + L-Glutamate [cytosol] + H+ [cytosol]
   Genes: APZ15_RS30310 and APZ15_RS06920 and APZ15_RS20950 and APZ15_RS16110 and APZ15_RS06925 and APZ15_RS06930 and APZ15_RS06935

41. Isethionate transport via ABC system
   H2O [cytosol] + ATP [cytosol] + Isethionate [extracellular space] -> ADP [cytosol] + Phosphate [cytosol] + H+ [cytosol] + Isethionate [cytosol]
   Genes: APZ15_RS33930 and APZ15_RS19135 and APZ15_RS21715 and APZ15_RS19130 and APZ15_RS11680 and APZ15_RS17720 and APZ15_RS17715 and APZ15_RS19125 and APZ15_RS19270 and APZ15_RS21720 and APZ15_RS21710 and APZ15_RS11685 and APZ15_RS19120 and APZ15_RS17730

42. butanesulfonate transport via ABC system
   H2O [cytosol] + ATP [cytosol] + butanesulfonate [extracellular space] -> ADP [cytosol] + Phosphate [cytosol] + H+ [cytosol] + butanesulfonate [cytosol]
   Genes: APZ15_RS33930 and APZ15_RS19135 and APZ15_RS21715 and APZ15_RS19130 and APZ15_RS11680 and APZ15_RS17720 and APZ15_RS17715 and APZ15_RS19125 and APZ15_RS19270 and APZ15_RS21720 and APZ15_RS21710 and APZ15_RS11685 and APZ15_RS19120 and APZ15_RS17730

43. Glycine betaine transport via ABC system, EC 3.A.1.12.-
   H2O [cytosol] + ATP [cytosol] + BET [extracellular space] -> ADP [cytosol] + Phosphate [cytosol] + H+ [cytosol] + BET [cytosol]
   Genes: (APZ15_RS26465 and APZ15_RS22525) or (APZ15_RS26690 and APZ15_RS22510 and APZ15_RS27545)

44. D-galactarte transport via proton symport, reversible, EC 2.A.3.1.-
   H+ [extracellular space] + D-Mucic acid [extracellular space] <-> H+ [cytosol] + D-Mucic acid [cytosol]
   Genes: APZ15_RS38160 and APZ15_RS23145 and APZ15_RS05040

45. Malate transport via proton symport (2 H)
   2 H+ [extracellular space] + L-Malate [extracellular space] <-> 2 H+ [cytosol] + L-Malate [cytosol]
   Genes: APZ15_RS02245 and APZ15_RS25100

46. nonpolar-amino-acid-transporting ATPase, EC 3.6.3.22
   H2O [cytosol] + ATP [cytosol] + L-Proline [extracellular space] -> ADP [cytosol] + Phosphate [cytosol] + H+ [cytosol] + L-Proline [cytosol]
   Genes: (APZ15_RS26465 and APZ15_RS22525) or (APZ15_RS26690 and APZ15_RS22510 and APZ15_RS27545)

47. manganese transport in via proton symport, EC 2.A.55.-.-
   Mn2+ [extracellular space] + H+ [extracellular space] -> Mn2+ [cytosol] + H+ [cytosol]
   Genes: APZ15_RS30160 and APZ15_RS28645 and APZ15_RS20250

48. monosaccharide-transporting ATPase, EC 3.6.3.17
   H2O [cytosol] + ATP [cytosol] + D-Ribose [extracellular space] -> ADP [cytosol] + Phosphate [cytosol] + H+ [cytosol] + D-Ribose [cytosol]
   Genes: APZ15_RS12590 and APZ15_RS34175 and APZ15_RS12585 and APZ15_RS34685 and APZ15_RS34590 and APZ15_RS34595 and APZ15_RS34170 and APZ15_RS11545 and APZ15_RS12580 and APZ15_RS34185 and APZ15_RS11540 and APZ15_RS34690 and APZ15_RS34165 and APZ15_RS27710

49. sulfoacetate transport via ABC system
   H2O [cytosol] + ATP [cytosol] + Sulfoacetate [extracellular space] -> ADP [cytosol] + Phosphate [cytosol] + H+ [cytosol] + Sulfoacetate [cytosol]
   Genes: APZ15_RS11685 and APZ15_RS33930 and APZ15_RS19135 and APZ15_RS21715 and APZ15_RS19130 and APZ15_RS11680 and APZ15_RS17715 and APZ15_RS17720 and APZ15_RS19125 and APZ15_RS19270 and APZ15_RS21720 and APZ15_RS21710 and APZ15_RS17730 and APZ15_RS19120

50. maltohexaose transport via ABC system
   H2O [cytosol] + ATP [cytosol] + Maltohexaose [extracellular space] -> ADP [cytosol] + Phosphate [cytosol] + H+ [cytosol] + Maltohexaose [cytosol]
   Genes: APZ15_RS29040 or APZ15_RS29045 or (APZ15_RS38065 and APZ15_RS24645) or APZ15_RS29035

51. nonpolar-amino-acid-transporting ATPase, EC 3.6.3.22
   H2O [cytosol] + ATP [cytosol] + L-Isoleucine [extracellular space] -> ADP [cytosol] + Phosphate [cytosol] + H+ [cytosol] + L-Isoleucine [cytosol]
   Genes: (APZ15_RS21385 and APZ15_RS00385 and APZ15_RS10920 and APZ15_RS33785 and APZ15_RS27820 and APZ15_RS04395 and APZ15_RS04360) or (APZ15_RS37055 and APZ15_RS21400 and APZ15_RS27800) or (APZ15_RS21395 and APZ15_RS33775 and APZ15_RS10910 and APZ15_RS00395 and APZ15_RS27810 and APZ15_RS04375) or (APZ15_RS27815 and APZ15_RS04390 and APZ15_RS00390 and APZ15_RS04355 and APZ15_RS21390) or (APZ15_RS04385 and APZ15_RS21395 and APZ15_RS10905 and APZ15_RS27805 and APZ15_RS04370 and APZ15_RS33770 and APZ15_RS00400)

52. methanesulfonate transport via ABC system
   H2O [cytosol] + ATP [cytosol] + methanesulfonate [extracellular space] -> ADP [cytosol] + Phosphate [cytosol] + H+ [cytosol] + methanesulfonate [cytosol]
   Genes: APZ15_RS11685 and APZ15_RS33930 and APZ15_RS19135 and APZ15_RS21715 and APZ15_RS21710 and APZ15_RS19130 and APZ15_RS11680 and APZ15_RS17715 and APZ15_RS17720 and APZ15_RS19125 and APZ15_RS19270 and APZ15_RS21720 and APZ15_RS17730 and APZ15_RS19120

53. ATP phosphohydrolase (polar-amino-acid-importing), EC 3.6.3.21, 7.4.2.1
   H2O [cytosol] + ATP [cytosol] + L-Glutamine [extracellular space] -> ADP [cytosol] + Phosphate [cytosol] + L-Glutamine [cytosol] + H+ [cytosol]
   Genes: APZ15_RS18680 and APZ15_RS18690 and APZ15_RS18685

54. nonpolar-amino-acid-transporting ATPase, EC 3.6.3.22
   H2O [cytosol] + ATP [cytosol] + L-Valine [extracellular space] -> ADP [cytosol] + Phosphate [cytosol] + H+ [cytosol] + L-Valine [cytosol]
   Genes: (APZ15_RS21385 and APZ15_RS00385 and APZ15_RS10920 and APZ15_RS33785 and APZ15_RS27820 and APZ15_RS04395 and APZ15_RS04360) or (APZ15_RS37055 and APZ15_RS21400 and APZ15_RS27800) or (APZ15_RS21395 and APZ15_RS10910 and APZ15_RS33775 and APZ15_RS00395 and APZ15_RS27810 and APZ15_RS04375) or (APZ15_RS27815 and APZ15_RS04390 and APZ15_RS00390 and APZ15_RS04355 and APZ15_RS21390) or (APZ15_RS21395 and APZ15_RS04385 and APZ15_RS10905 and APZ15_RS27805 and APZ15_RS04370 and APZ15_RS33770 and APZ15_RS00400)

55. D-Glucose-ABC transport, EC 7.5.2.-
   H2O [cytosol] + ATP [cytosol] + D-Glucose [extracellular space] -> ADP [cytosol] + Phosphate [cytosol] + D-Glucose [cytosol] + H+ [cytosol]
   Genes: APZ15_RS38070 and APZ15_RS24655

Genes: APZ15_RS07880, APZ15_RS09655, APZ15_RS25180, APZ15_RS29975, APZ15_RS04535, APZ15_RS29635, APZ15_RS18095, APZ15_RS28785, APZ15_RS28780, APZ15_RS34630, APZ15_RS28775, APZ15_RS34625, APZ15_RS34620, APZ15_RS00085, APZ15_RS27215, APZ15_RS31265, APZ15_RS28375, APZ15_RS01975, APZ15_RS02180, APZ15_RS05585, APZ15_RS05570, APZ15_RS04985, APZ15_RS05580, APZ15_RS05575, APZ15_RS38075, APZ15_RS24660, APZ15_RS00385, APZ15_RS10920, APZ15_RS27820, APZ15_RS33785, APZ15_RS21385, APZ15_RS04395, APZ15_RS04360, APZ15_RS37055, APZ15_RS21400, APZ15_RS27800, APZ15_RS21395, APZ15_RS10910, APZ15_RS33775, APZ15_RS00395, APZ15_RS27810, APZ15_RS04375, APZ15_RS27815, APZ15_RS04390, APZ15_RS00390, APZ15_RS04355, APZ15_RS21390, APZ15_RS04385, APZ15_RS10905, APZ15_RS27805, APZ15_RS04370, APZ15_RS33770, APZ15_RS00400, APZ15_RS23605, APZ15_RS21605, APZ15_RS02050, APZ15_RS23230, APZ15_RS09005, APZ15_RS09000, APZ15_RS23215, APZ15_RS02245, APZ15_RS25100, APZ15_RS23595, APZ15_RS23425, APZ15_RS20585, APZ15_RS17315, APZ15_RS17320, APZ15_RS29980, APZ15_RS25185, APZ15_RS20580, APZ15_RS09595, APZ15_RS35845, APZ15_RS17330, APZ15_RS20570, APZ15_RS09605, APZ15_RS35835, APZ15_RS25175, APZ15_RS17325, APZ15_RS09600, APZ15_RS20575, APZ15_RS29985, APZ15_RS11685, APZ15_RS33930, APZ15_RS19135, APZ15_RS21715, APZ15_RS19130, APZ15_RS11680, APZ15_RS17715, APZ15_RS17720, APZ15_RS19125, APZ15_RS19270, APZ15_RS21720, APZ15_RS21710, APZ15_RS17730, APZ15_RS19120, APZ15_RS31470, APZ15_RS21365, APZ15_RS36100, APZ15_RS33940, APZ15_RS11570, APZ15_RS29685, APZ15_RS17710, APZ15_RS19030, APZ15_RS04115, APZ15_RS29890, APZ15_RS02305, APZ15_RS02310, APZ15_RS29885, APZ15_RS29895, APZ15_RS02890, APZ15_RS13620, APZ15_RS26625, APZ15_RS02885, APZ15_RS26620, APZ15_RS26630, APZ15_RS19690, APZ15_RS19680, APZ15_RS13630, APZ15_RS36895, APZ15_RS02895, APZ15_RS19685, APZ15_RS19675, APZ15_RS13625, APZ15_RS01970, APZ15_RS27180, APZ15_RS18235, APZ15_RS38070, APZ15_RS24655, APZ15_RS06660, APZ15_RS17860, APZ15_RS24585, APZ15_RS06665, APZ15_RS24580, APZ15_RS06670, APZ15_RS24575, APZ15_RS29035, APZ15_RS38065, APZ15_RS29040, APZ15_RS24645, APZ15_RS29045, APZ15_RS37280, APZ15_RS30310, APZ15_RS06920, APZ15_RS20950, APZ15_RS16110, APZ15_RS06925, APZ15_RS06930, APZ15_RS06935, APZ15_RS02010, APZ15_RS32140, APZ15_RS26465, APZ15_RS22525, APZ15_RS26690, APZ15_RS22510, APZ15_RS27545, APZ15_RS38160, APZ15_RS23145, APZ15_RS05040, APZ15_RS30160, APZ15_RS28645, APZ15_RS20250, APZ15_RS12590, APZ15_RS34175, APZ15_RS12585, APZ15_RS34685, APZ15_RS34590, APZ15_RS34595, APZ15_RS34170, APZ15_RS11545, APZ15_RS12580, APZ15_RS34185, APZ15_RS11540, APZ15_RS34690, APZ15_RS34165, APZ15_RS27710, APZ15_RS18680, APZ15_RS18690, APZ15_RS18685

Subsystem: Transport, Inner Membrane